Path2Models BMID000000140291: Fructose and mannose metabolism
Organism: Bacillus cereus (strain ATCC 14579 / DSM 31)
18 reactions and 23 genes.
The model assigns no subsystems; reactions are grouped by the KEGG pathway of their KEGG reaction, so a group may be only a fragment of its pathway. Arrows are two-way because the pipeline did not curate directions.

- D-fructofuranose 1,6-bisphosphate(4-) <=> D-glyceraldehyde 3-phosphate + glycerone phosphate in the intracellular. D-fructose-1,6-bisphosphate D-glyceraldehyde-3-phosphate-lyase (glycerone-phosphate-forming) (EC 4.1.2.13), encoded by BC5335 or MetaCyc_GJEU_2966_MONOMER or MetaCyc_GJEU_5327_MONOMER.
- glycerone phosphate <=> D-glyceraldehyde 3-phosphate in the intracellular. D-glyceraldehyde-3-phosphate aldose-ketose-isomerase (EC 5.3.1.1), no gene assigned.
- D-glyceraldehyde + glycerone phosphate <=> D-fructofuranose 1-phosphate(2-) in the intracellular. D-Fructose 1-phosphate D-glyceraldehyde-3-phosphate-lyase (EC 4.1.2.13), encoded by BC5335 or MetaCyc_GJEU_2966_MONOMER or MetaCyc_GJEU_5327_MONOMER.
- 2 H(+) + Protein histidine + D-fructofuranose 1-phosphate(2-) <=> beta-D-fructofuranose + Protein N(pi)-phospho-L-histidine in the intracellular. Protein-N(pai)-phosphohistidine:sugar N(pai)-phosphotransferase (EC 2.7.1.69), encoded by BC3718.
- H(+) + ADP + beta-D-fructofuranose 6-phosphate(2-) <=> beta-D-fructofuranose + ATP in the intracellular. ATP:D-fructose 6-phosphotransferase (EC 2.7.1.1, 2.7.1.4), encoded by BC0773.
- H(+) + ADP + D-fructofuranose 1-phosphate(2-) <=> beta-D-fructofuranose + ATP in the intracellular. ATP:D-fructose 1-phosphotransferase (EC 2.7.1.3), encoded by BC3718.
- H(+) + D-fructofuranose 1,6-bisphosphate(4-) + ADP <=> ATP + D-fructofuranose 1-phosphate(2-) in the intracellular. ATP:D-fructose-1-phosphate 6-phosphotransferase (EC 2.7.1.56), encoded by BC3719 or MetaCyc_GJEU_3715_MONOMER.
- (S)-lactaldehyde + glycerone phosphate <=> L-fuculose 1-phosphate(2-) in the intracellular. L-Fuculose-1-phosphate lactaldehyde-lyase (EC 4.1.2.17), encoded by BC0380 or MetaCyc_GJEU_382_MONOMER.
- H(+) + D-fructofuranose 1,6-bisphosphate(4-) + ADP <=> ATP + beta-D-fructofuranose 6-phosphate(2-) in the intracellular. ATP:D-fructose-6-phosphate 1-phosphotransferase (EC 2.7.1.11), encoded by BC4600 or BC4962 or BC5333 or MetaCyc_GJEU_4596_MONOMER.
- H2O + D-fructofuranose 1,6-bisphosphate(4-) <=> beta-D-fructofuranose 6-phosphate(2-) + phosphate in the intracellular. D-Fructose-1,6-bisphosphate 1-phosphohydrolase (EC 3.1.3.11), encoded by BC4962 or BC5333 or BC4600 or MetaCyc_GJEU_4956_MONOMER or MetaCyc_GJEU_5325_MONOMER.
- H(+) + D-fructofuranose 1,6-bisphosphate(4-) + phosphate <=> diphosphate(3-) + beta-D-fructofuranose 6-phosphate(2-) in the intracellular. diphosphate:D-fructose-6-phosphate 1-phosphotransferase (EC 2.7.1.90), encoded by BC4600 or BC4962 or BC5333.
- H(+) + GTP + alpha-D-mannose 1-phosphate(2-) <=> diphosphate(3-) + GDP-alpha-D-mannose in the intracellular. GTP:alpha-D-mannose-1-phosphate guanylyltransferase (EC 2.7.7.13), encoded by BC4264.
- GDP(2-) + 1,4-beta-D-Mannan <=> 1,4-beta-D-Mannan + GDP-alpha-D-mannose in the intracellular. GDPmannose:mannan 1,4-beta-D-mannosyltransferase (EC 2.4.1.-), encoded by BC1589 or BC5237 or BC5267 or BC5420.
- mannan + GDP-alpha-D-mannose <=> mannan + GDP(2-) in the intracellular. R00887 (EC 2.4.1.-), encoded by BC1589 or BC5237 or BC5267 or BC5420.
- H(+) + GDP-alpha-D-mannose + phosphate <=> H(+) + GDP(2-) + alpha-D-mannose 1-phosphate(2-) in the intracellular. GDP:D-mannose-1-phosphate guanylyltransferase (EC 2.7.7.22), encoded by BC4264.
- alpha-D-mannose 1-phosphate(2-) <=> D-mannopyranose 6-phosphate(2-) in the intracellular. D-mannose 6-phosphate 1,6-phosphomutase (EC 5.4.2.8), encoded by BC4264.
- H(+) + NADPH + L-sorbose 1-phosphate <=> D-glucitol 6-phosphate + NADP(+) in the intracellular. R03234 (EC 1.1.1.-), encoded by BC0487 or BC3392 or BC3721.
- L-rhamnofuranose <=> L-rhamnopyranose in the intracellular. R02438, no gene assigned.